A KEGG organism pathway
Organism: Streptomyces sp. Go40/10 (Prokaryotes > Bacteria > Actinomycetota > Streptomyces)
Projected from a reference pathway through KEGG orthologs, so not all of it need apply to this organism.
Only part of this genome's gene assignments is listed here.

Genes:
* KBP30_13260: ricin-type beta-trefoil lectin domain protein [K01201; EC 3.2.1.45]
* KBP30_16720: hexosaminidase [K12373; EC 3.2.1.52]
* KBP30_24870: hexosaminidase [K12373; EC 3.2.1.52]
* KBP30_25555: hexosaminidase [K12373; EC 3.2.1.52]

The pathway described above: Lysosome - Streptomyces sp. Go40/10
KEGG pathway stgo04142
Class: Cellular Processes > Transport and catabolism

Lysosomes are membrane-delimited organelles in animal cells serving as the cell's main digestive compartment to which all sorts of macromolecules are delivered for degradation. They contain more than 40 hydrolases in an acidic environment (pH of about 5). After synthesis in the ER, lysosomal enzymes are decorated with mannose-6-phosphate residues, which are recognized by mannose-6-phosphate receptors in the trans-Golgi network. They are packaged into clathrin-coated vesicles and are transported to late endosomes. Substances for digestion are acquired by the lysosomes via a series of processes including endocytosis, phagocytosis, and autophagy.
